One subsystem of SRR9274770.asm1 (Gibbons-Lab/2021_microbiome_course_data), a genome-scale metabolic model of an organism or community that the file does not name: 28 reactions and 29 genes.
The model file names no subsystems; reactions are grouped by the subsystem or pathway that their identifiers have in BiGG, VMH, KEGG or MetaCyc, so a group may be only a fragment of its pathway.

1. Adenylosuccinate synthase, EC 6.3.4.4
   L-Aspartate + GTP + IMP -> N6-(1,2-Dicarboxyethyl)-AMP + GDP + 2 H+ + Phosphate  (cytosol)
   Genes: k79_251_73

2. Adenylsuccinate lyase, EC 4.3.2.2
   N6-(1,2-Dicarboxyethyl)-AMP <-> AMP + Fumarate  (cytosol)
   Genes: k79_25_4

3. Adenylosuccinate lyase, EC 4.3.2.2
   (S)-2-[5-Amino-1-(5-phospho-D-ribosyl)imidazole-4-carboxamido]succinate <-> 5-Amino-1-(5-Phospho-D-ribosyl)imidazole-4-carboxamide + Fumarate  (cytosol)
   Genes: k79_25_4

4. Phosphoribosylaminoimidazolecarboxamide formyltransferase, EC 2.1.2.3
   10-Formyltetrahydrofolate + 5-Amino-1-(5-Phospho-D-ribosyl)imidazole-4-carboxamide <-> 5-Formamido-1-(5-phospho-D-ribosyl)imidazole-4-carboxamide + 5,6,7,8-Tetrahydrofolate  (cytosol)
   Genes: k79_105_3 or k79_44_28

5. IMP cyclohydrolase, EC 2.1.2.3, 3.5.4.10
   H2O + IMP <-> 5-Formamido-1-(5-phospho-D-ribosyl)imidazole-4-carboxamide  (cytosol)
   Genes: k79_105_3 or k79_44_28

6. Phosphoribosylglycinamide formyltransferase, EC 2.1.2.2
   10-Formyltetrahydrofolate + N1-(5-Phospho-D-ribosyl)glycinamide <-> N2-Formyl-N1-(5-phospho-D-ribosyl)glycinamide + H+ + 5,6,7,8-Tetrahydrofolate  (cytosol)
   Genes: k79_284_61 or k79_38_13 or k79_39_79

7. Phosphoribosylformylglycinamidine synthase, EC 6.3.5.3
   ATP + N2-Formyl-N1-(5-phospho-D-ribosyl)glycinamide + L-Glutamine + H2O -> ADP + 2-(Formamido)-N1-(5-phospho-D-ribosyl)acetamidine + L-Glutamate + 2 H+ + Phosphate  (cytosol)
   Genes: k79_251_24

8. Phosphoribosylaminoimidazole synthase, EC 6.3.3.1
   ATP + 2-(Formamido)-N1-(5-phospho-D-ribosyl)acetamidine -> ADP + 5-amino-1-(5-phospho-D-ribosyl)imidazole + H+ + Phosphate  (cytosol)
   Genes: k79_38_13

9. Phosphoribosylaminoimidazole carboxylase, EC 6.3.4.18
   5-amino-1-(5-phospho-D-ribosyl)imidazole + ATP + Bicarbonate -> 5-phosphoribosyl-5-carboxyaminoimidazole + ADP + H+ + Phosphate  (cytosol)
   Genes: k79_165_22

10. Phosphoribosylaminoimidazole carboxylase (mutase rxn), EC 5.4.99.18
   5-amino-1-(5-phospho-D-ribosyl)imidazole-4-carboxylate <-> 5-phosphoribosyl-5-carboxyaminoimidazole  (cytosol)
   Genes: k79_165_22

11. Fumarate dependent DHORD, EC 1.3.98.1
   (S)-Dihydroorotate + Fumarate -> Orotate + Succinate  (cytosol)
   Genes: k79_284_29 or k79_42_17

12. Orotate phosphoribosyltransferase, EC 2.4.2.10
   Orotidine 5'-phosphate + Diphosphate <-> Orotate + 5-Phospho-alpha-D-ribose 1-diphosphate  (cytosol)
   Genes: k79_92_24

13. Glutamine phosphoribosyldiphosphate amidotransferase, EC 2.4.2.14
   L-Glutamine + H2O + 5-Phospho-alpha-D-ribose 1-diphosphate -> L-Glutamate + Diphosphate + 5-Phospho-beta-D-ribosylamine  (cytosol)
   Genes: k79_277_120 or k79_27_9

14. Phosphoribosylglycinamide synthase, EC 6.3.4.13
   ATP + Glycine + 5-Phospho-beta-D-ribosylamine <-> ADP + N1-(5-Phospho-D-ribosyl)glycinamide + H+ + Phosphate  (cytosol)
   Genes: k79_38_13

15. GAR transformylase-T, EC 2.1.2.-
   ATP + Formate + N1-(5-Phospho-D-ribosyl)glycinamide -> ADP + N2-Formyl-N1-(5-phospho-D-ribosyl)glycinamide + H+ + Phosphate  (cytosol)
   Genes: k79_284_61 or k79_39_79

16. Aspartate carbamoyltransferase, EC 2.1.3.2
   L-Aspartate + Carbamoyl phosphate -> N-Carbamoyl-L-aspartate + H+ + Phosphate  (cytosol)
   Genes: k79_193_14 or k79_27_11 or (k79_193_14 and k79_193_15) or (k79_193_14 and k79_277_66)

17. Dihydroorotase, EC 3.5.2.3
   (S)-Dihydroorotate + H2O <-> N-Carbamoyl-L-aspartate + H+  (cytosol)
   Genes: k79_277_66 or k79_27_11

18. CTP synthase (glutamine), EC 6.3.4.2
   ATP + L-Glutamine + H2O + UTP -> ADP + CTP + L-Glutamate + 2 H+ + Phosphate  (cytosol)
   Genes: k79_193_50

19. Dihydoorotic acid dehydrogenase (quinone8)
   (S)-Dihydroorotate + Ubiquinone-8 -> Orotate + Ubiquinol-8  (cytosol)
   Genes: (k79_284_28 and k79_284_29) or (k79_284_28 and k79_42_17)

20. Dihydroorotic acid (menaquinone-8)
   (S)-Dihydroorotate + Menaquinone 8 -> Menaquinol 8 + Orotate  (cytosol)
   Genes: k79_284_28 and k79_284_29

21. Dihydoorotic acid dehydrogenase  irreversible, EC 1.3.99.11
   (S)-Dihydroorotate + O2 -> Hydrogen peroxide + Orotate  (cytosol)
   Genes: k79_284_29 or (k79_284_28 and k79_284_29)

22. IMP dehydrogenase, EC 1.1.1.205
   H2O + IMP + NAD+ -> H+ + NADH + Xanthosine 5'-phosphate  (cytosol)
   Genes: k79_149_10

23. GMP synthase, EC 6.3.5.2
   ATP + Ammonium + Xanthosine 5'-phosphate -> AMP + GMP + 2 H+ + Diphosphate  (cytosol)
   Genes: k79_287_14 or k79_287_15

24. Guanylate kinase  GMPdATP, EC 2.7.4.8
   DATP + GMP <-> DADP + GDP  (cytosol)
   Genes: k79_35_11

25. GMP synthase, EC 6.3.5.2
   ATP + L-Glutamine + H2O + Xanthosine 5'-phosphate -> AMP + L-Glutamate + GMP + 2 H+ + Diphosphate  (cytosol)
   Genes: k79_287_14 or k79_287_15

26. Orotidine-5'-phosphate decarboxylase, EC 4.1.1.23
   H+ + Orotidine 5'-phosphate -> CO2 + UMP  (cytosol)
   Genes: k79_265_57

27. Phosphoribosylaminoimidazolesuccinocarboxamide synthase, EC 6.3.2.6
   5-amino-1-(5-phospho-D-ribosyl)imidazole-4-carboxylate + L-Aspartate + ATP -> (S)-2-[5-Amino-1-(5-phospho-D-ribosyl)imidazole-4-carboxamido]succinate + ADP + H+ + Phosphate  (cytosol)
   Genes: k79_265_66

28. YUMP synthetase
   Alpha-D-Ribose 5-phosphate + Uracil <-> H2O + Pseudouridine 5 phosphate  (cytosol)
   Genes: k79_95_15 or (k79_25_5 and k79_92_6)

Subsystem: Purine and Pyrimidine Biosynthesis